One subsystem of rBioNetDB (TheMEMOLab/SalmonMicrobialGenomeAtlas_SMGA), a genome-scale metabolic model of an organism or community that the file does not name: 824 reactions (part 3 of 4).
The model file names no subsystems; reactions are grouped by the subsystem or pathway that their identifiers have in BiGG, VMH, KEGG or MetaCyc, so a group may be only a fragment of its pathway.

reaction | equation | compartment | EC | gene rule | PMID
MAN1P transport inout via proton symport | H+ [extracellular space] + D-Mannose 1-phosphate [extracellular space] <-> H+ [cytosol] + D-Mannose 1-phosphate [cytosol] | several | - | - | -
MAN6Pt1 | H+ [extracellular space] + D-Mannose 6-phosphate [extracellular space] -> H+ [cytosol] + D-Mannose 6-phosphate [cytosol] | several | - | - | -
Mannose transport via ABC transporter | H2O [cytosol] + ATP C10H12N5O13P3 [cytosol] + D-Mannose [extracellular space] -> H+ [cytosol] + ADP C10H12N5O10P2 [cytosol] + Phosphate [cytosol] + D-Mannose [cytosol] | several | - | - | -
MANNURabc | H2O [cytosol] + ATP C10H12N5O13P3 [cytosol] + mannur [cytosol] -> H+ [cytosol] + ADP C10H12N5O10P2 [cytosol] + Phosphate [cytosol] + mannur [extracellular space] | several | - | - | -
Mannotriose transport via ABC transporter | H2O [cytosol] + ATP C10H12N5O13P3 [cytosol] + Mannotriose (beta-1,4) [extracellular space] -> H+ [cytosol] + ADP C10H12N5O10P2 [cytosol] + Phosphate [cytosol] + Mannotriose (beta-1,4) [cytosol] | several | - | - | -
Mannotetraose transport via ABC transporter | H2O [cytosol] + ATP C10H12N5O13P3 [cytosol] + Mannotetraose [extracellular space] -> H+ [cytosol] + ADP C10H12N5O10P2 [cytosol] + Phosphate [cytosol] + Mannotetraose [cytosol] | several | - | - | -
Melibiose transport via ABC system (import) | H2O [cytosol] + ATP C10H12N5O13P3 [cytosol] + Melibiose C12H22O11 [extracellular space] -> H+ [cytosol] + ADP C10H12N5O10P2 [cytosol] + Phosphate [cytosol] + Melibiose C12H22O11 [cytosol] | several | - | - | -
METALAt | H+ [extracellular space] + metala [extracellular space] -> H+ [cytosol] + metala [cytosol] | several | - | - | -
D-methionine transport via ABC system | H2O [cytosol] + ATP C10H12N5O13P3 [cytosol] + D-Methionine [extracellular space] -> H+ [cytosol] + ADP C10H12N5O10P2 [cytosol] + Phosphate [cytosol] + D-Methionine [cytosol] | several | - | - | -
METHALt | methal [cytosol] <-> methal [extracellular space] | several | - | - | -
L-Methionine S-oxide transport via ABC system | H2O [cytosol] + ATP C10H12N5O13P3 [cytosol] + L-Methionine Sulfoxide [extracellular space] -> H+ [cytosol] + ADP C10H12N5O10P2 [cytosol] + Phosphate [cytosol] + L-Methionine Sulfoxide [cytosol] | several | - | - | -
L-Methionine R-oxide transport via ABC system | H2O [cytosol] + ATP C10H12N5O13P3 [cytosol] + L-methionine-R-sulfoxide [extracellular space] -> H+ [cytosol] + ADP C10H12N5O10P2 [cytosol] + Phosphate [cytosol] + L-methionine-R-sulfoxide [cytosol] | several | - | - | -
Manganese transport via ABC system | H2O [cytosol] + ATP C10H12N5O13P3 [cytosol] + Manganese [extracellular space] -> H+ [cytosol] + ADP C10H12N5O10P2 [cytosol] + Phosphate [cytosol] + Manganese [cytosol] | several | 3.6.3.35 | - | -
MNLt6i | H+ [extracellular space] + D-Mannitol [extracellular space] -> H+ [cytosol] + D-Mannitol [cytosol] | several | - | - | -
Manganese transport in via proton symport | H+ [extracellular space] + Manganese [extracellular space] -> H+ [cytosol] + Manganese [cytosol] | several | - | - | -
Molybdate transport via ABC system | H2O [cytosol] + ATP C10H12N5O13P3 [cytosol] + Molybdate [extracellular space] -> H+ [cytosol] + ADP C10H12N5O10P2 [cytosol] + Phosphate [cytosol] + Molybdate [cytosol] | several | 3.6.3.29 | - | -
MOPS transport via ABC system | H2O [cytosol] + ATP C10H12N5O13P3 [cytosol] + MOPS C7H14NO4S [extracellular space] -> H+ [cytosol] + ADP C10H12N5O10P2 [cytosol] + Phosphate [cytosol] + MOPS C7H14NO4S [cytosol] | several | - | - | -
MPHZEH | 2 H+ [cytosol] + mphze [cytosol] + Hydrogen [cytosol] -> 2 H+ [extracellular space] + dhmphze [cytosol] | several | - | - | -
Methanesulfonate transport via ABC system | H2O [cytosol] + ATP C10H12N5O13P3 [cytosol] + Methanesulfonate [extracellular space] -> H+ [cytosol] + ADP C10H12N5O10P2 [cytosol] + Phosphate [cytosol] + Methanesulfonate [cytosol] | several | - | - | -
NACDe | Nicotinate [cytosol] -> Nicotinate [extracellular space] | several | - | - | -
NADH18 | 5 H+ [cytosol] + NADH [cytosol] + Ubiquinone-8 [cytosol] <-> NAD+ [cytosol] + 4 H+ [extracellular space] + Ubiquinol-8 [cytosol] | several | - | - | -
NADHUBQOX | H+ [cytosol] + NADH [cytosol] + 2 Sodium [cytosol] + Ubiquinone-8 [cytosol] <-> NAD+ [cytosol] + 2 Sodium [extracellular space] + Ubiquinol-8 [cytosol] | several | - | - | -
Sodium proton antiporter (H:NA is 2) | Sodium [cytosol] + 2 H+ [extracellular space] -> 2 H+ [cytosol] + Sodium [extracellular space] | several | - | - | -
NCAMDe | Nicotinamide [cytosol] -> Nicotinamide [extracellular space] | several | - | - | -
NCAMt | Nicotinamide [cytosol] <-> Nicotinamide [extracellular space] | several | - | - | -
NH3t | Ammonia [extracellular space] <-> Ammonia [cytosol] | several | - | - | -
Nickel transport via ABC system | H2O [cytosol] + ATP C10H12N5O13P3 [cytosol] + Nickel [extracellular space] -> H+ [cytosol] + ADP C10H12N5O10P2 [cytosol] + Phosphate [cytosol] + Nickel [cytosol] | several | 3.6.3.24 | - | -
NMNt2r | H+ [cytosol] + NMN C11H14N2O8P [cytosol] <-> H+ [extracellular space] + NMN C11H14N2O8P [extracellular space] | several | - | - | -
NODe | Nitric oxide [cytosol] <-> Nitric oxide [extracellular space] | several | - | - | -
NZP_NRe | 3 NADPH [cytosol] + 3 H+ [extracellular space] + nzp [extracellular space] <-> 3 NADP+ [cytosol] + 2 H2O [extracellular space] + anzp [extracellular space] | several | - | - | -
NZP_NRei | 3 NADPH [cytosol] + 3 H+ [extracellular space] + nzp [extracellular space] -> 3 NADP+ [cytosol] + 2 H2O [extracellular space] + anzp [extracellular space] | several | - | - | -
OAAt2r | H+ [extracellular space] + Oxaloacetate [extracellular space] <-> H+ [cytosol] + Oxaloacetate [cytosol] | several | - | - | -
Octadecanoate transport via proton symport | H+ [extracellular space] + Octadecanoate (n-C18:0) [extracellular space] -> H+ [cytosol] + Octadecanoate (n-C18:0) [cytosol] | several | - | - | -
Uptake of vaccenic acid by cells | ATP C10H12N5O13P3 [cytosol] + CoA [cytosol] + Vaccenic acid [extracellular space] -> AMP C10H12N5O7P [cytosol] + Diphosphate [cytosol] + 11-Octadecenoyl Coenzyme A [cytosol] | several | - | - | -
OCTAte | Octanoate (n-C8:0) [cytosol] <-> Octanoate (n-C8:0) [extracellular space] | several | - | - | -
Ornithine transport in via proton symport | H+ [extracellular space] + Ornithine [extracellular space] -> H+ [cytosol] + Ornithine [cytosol] | several | - | - | -
ORNtiDF | Ornithine [extracellular space] -> Ornithine [cytosol] | several | - | - | -
OROt6 | H+ [extracellular space] + Orotate C5H3N2O4 [extracellular space] <-> H+ [cytosol] + Orotate C5H3N2O4 [cytosol] | several | - | - | -
PACt2r | H+ [extracellular space] + Phenylacetic acid [extracellular space] <-> H+ [cytosol] + Phenylacetic acid [cytosol] | several | - | - | -
PAFt1 | 1-alkyl 2-acteylglycerol 3-phosphocholine (homo sapiens) [extracellular space] -> 1-alkyl 2-acteylglycerol 3-phosphocholine (homo sapiens) [cytosol] | several | - | - | -
PAIL_hs_t1e | Phosphatidylinositol (homo sapiens) [extracellular space] -> Phosphatidylinositol (homo sapiens) [cytosol] | several | - | - | -
PAILPALM_HSt1e | 1-Palmitoylglycerophosphoinositol [extracellular space] -> 1-Palmitoylglycerophosphoinositol [cytosol] | several | - | - | -
PAILR_HSt1e | 1-Arachidonoylglycerophosphoinositol [extracellular space] -> 1-Arachidonoylglycerophosphoinositol [cytosol] | several | - | - | -
PCHOLHSTDe | Phosphatidylcholine (homo sapiens) [cytosol] -> Phosphatidylcholine (homo sapiens) [extracellular space] | several | - | - | -
PCRNtr | Propionyl-carnitine [extracellular space] <-> Propionyl-carnitine [cytosol] | several | - | - | -
PCSup | P-Cresol Sulfate [extracellular space] -> P-Cresol Sulfate [cytosol] | several | - | - | -
PDXt2 | H+ [extracellular space] + Pyridoxine [extracellular space] -> H+ [cytosol] + Pyridoxine [cytosol] | several | - | - | -
Phenylethylalcohol transport | Phenylethyl alcohol [cytosol] <-> Phenylethyl alcohol [extracellular space] | several | - | - | -
PECDCHt | H+ [extracellular space] + Pectin-deoxycholic acid complex [extracellular space] <-> H+ [cytosol] + Pectin-deoxycholic acid complex [cytosol] | several | - | - | -
PECGCHLt | H+ [extracellular space] + Pectin-glycocholate complex [extracellular space] <-> H+ [cytosol] + Pectin-glycocholate complex [cytosol] | several | - | - | -
PECTCHLt | H+ [extracellular space] + Pectin-taurocholic acid complex [extracellular space] <-> H+ [cytosol] + Pectin-taurocholic acid complex [cytosol] | several | - | - | -
PECTt | H+ [extracellular space] + Pectins [extracellular space] <-> H+ [cytosol] + Pectins [cytosol] | several | - | - | -
PEPt2 | H+ [extracellular space] + Phosphoenolpyruvate [extracellular space] -> H+ [cytosol] + Phosphoenolpyruvate [cytosol] | several | - | - | -
N acetylgalactosamine PTS | N-Acetyl-D-galactosamine [extracellular space] + Phosphoenolpyruvate [cytosol] -> Pyruvate [cytosol] + N Acetyl D galactosamine 6 phosphate C8H16NO9P [cytosol] | several | - | - | -
N-Acetyl-D-glucosamine transport via PEP:Pyr PTS | N-Acetyl-D-glucosamine [extracellular space] + Phosphoenolpyruvate [cytosol] -> Pyruvate [cytosol] + N-Acetyl-D-glucosamine 6-phosphate [cytosol] | several | - | - | -
Arbutin transport via PEPPyr PTS | Phosphoenolpyruvate [cytosol] + Arbutin C12H16O7 [extracellular space] -> Pyruvate [cytosol] + Arbutin 6-phosphate [cytosol] | several | - | - | -
D-fructose transport via PEP:Pyr PTS | Phosphoenolpyruvate [cytosol] + D-Fructose [extracellular space] -> Pyruvate [cytosol] + D-Fructose 1-phosphate [cytosol] | several | - | - | -
Galactitol transport via PEP:Pyr PTS | Phosphoenolpyruvate [cytosol] + Galactitol [extracellular space] -> Pyruvate [cytosol] + Galactitol 1-phosphate [cytosol] | several | - | - | -
D-glucosamine transport via PEP:Pyr PTS | Phosphoenolpyruvate [cytosol] + D-Glucosamine [extracellular space] -> Pyruvate [cytosol] + D-Glucosamine 6-phosphate [cytosol] | several | - | - | -
D-glucose transport via PEP:Pyr PTS | Phosphoenolpyruvate [cytosol] + D-Glucose [extracellular space] -> Pyruvate [cytosol] + D-Glucose 6-phosphate [cytosol] | several | - | - | -
GLCTNBpts | Phosphoenolpyruvate [cytosol] + glctnb [extracellular space] -> Pyruvate [cytosol] + glctnbp [cytosol] | several | - | - | -
Lactose transport via PEP:Pyr PTS | Lactose C12H22O11 [extracellular space] + Phosphoenolpyruvate [cytosol] -> Pyruvate [cytosol] + Lactose-6-phosphate [cytosol] | several | - | - | -
LCTNBpts | Phosphoenolpyruvate [cytosol] + lctnb [extracellular space] -> Pyruvate [cytosol] + lctnbp [cytosol] | several | - | - | -
Maltose transport via PEP:Pyr PTS | Phosphoenolpyruvate [cytosol] + Maltose C12H22O11 [extracellular space] -> Pyruvate [cytosol] + Maltose 6'-phosphate [cytosol] | several | - | - | -
D-mannose transport via PEP:Pyr PTS | D-Mannose [extracellular space] + Phosphoenolpyruvate [cytosol] -> Pyruvate [cytosol] + D-Mannose 6-phosphate [cytosol] | several | - | - | -
Mannitol transport via PEP:Pyr PTS | Phosphoenolpyruvate [cytosol] + D-Mannitol [extracellular space] -> Pyruvate [cytosol] + D-Mannitol 1-phosphate [cytosol] | several | - | - | -
Salicin transport via PEP:Pyr PTS | Phosphoenolpyruvate [cytosol] + Salicin C13H18O7 [extracellular space] -> Pyruvate [cytosol] + salc6p [cytosol] | several | - | - | -
Sucrose transport via PEP:Pyr PTS | Phosphoenolpyruvate [cytosol] + Sucrose C12H22O11 [extracellular space] -> Pyruvate [cytosol] + Sucrose 6-phosphate [cytosol] | several | - | - | -
Trehalose transport via PEP:Pyr PTS | Phosphoenolpyruvate [cytosol] + Trehalose [extracellular space] -> Pyruvate [cytosol] + Alpha,alpha'-Trehalose 6-phosphate [cytosol] | several | 2.7.1.69 | - | -
PEPTabc | 2 H2O [cytosol] + 2 ATP C10H12N5O13P3 [cytosol] + 0.001 mpept [extracellular space] -> 2 H+ [cytosol] + 2 ADP C10H12N5O10P2 [cytosol] + 2 Phosphate [cytosol] + 0.001 mpept [cytosol] | several | - | - | -
PHDCAt | Phenol palmitic acid [extracellular space] <-> Phenol palmitic acid [cytosol] | several | - | - | -
PHEARGt | H+ [extracellular space] + phearg [extracellular space] -> H+ [cytosol] + phearg [cytosol] | several | - | - | -
PHLACt | Phenyllactate [cytosol] -> Phenyllactate [extracellular space] | several | - | - | -
Phosphate transport via ABC system | H2O [cytosol] + ATP C10H12N5O13P3 [cytosol] + Phosphate [extracellular space] -> H+ [cytosol] + ADP C10H12N5O10P2 [cytosol] + 2 Phosphate [cytosol] | several | 3.6.3.27 | - | -
PIMEtr | Pimelate [extracellular space] <-> Pimelate [cytosol] | several | - | - | -
PIt6 | H+ [cytosol] + Phosphate [cytosol] -> H+ [extracellular space] + Phosphate [extracellular space] | several | - | - | -
Phosphate transport in/out via three Na+ symporter | 3 Sodium [extracellular space] + Phosphate [extracellular space] <-> Phosphate [cytosol] + 3 Sodium [cytosol] | several | - | - | -
PIt8i | 1.5 Sodium [extracellular space] + Phosphate [extracellular space] -> Phosphate [cytosol] + 1.5 Sodium [cytosol] | several | - | - | -
PNTOt2i | H+ [extracellular space] + pnto_R [extracellular space] -> H+ [cytosol] + pnto_R [cytosol] | several | - | - | -
Pyrophosphate energized proton pump | H2O [cytosol] + Diphosphate [cytosol] -> 2 Phosphate [cytosol] + H+ [extracellular space] | several | 3.6.1.1 | - | -
Ppdima translocase | Phenol phthiocerol dimycocerosate (Mtb) [cytosol] <-> Phenol phthiocerol dimycocerosate (Mtb) [extracellular space] | several | - | - | -
Diphosphate transport in via ABC system | H2O [cytosol] + ATP C10H12N5O13P3 [cytosol] + Diphosphate [extracellular space] -> H+ [cytosol] + ADP C10H12N5O10P2 [cytosol] + Phosphate [cytosol] + Diphosphate [cytosol] | several | - | - | -
PPIt2r | H+ [extracellular space] + Diphosphate [extracellular space] <-> H+ [cytosol] + Diphosphate [cytosol] | several | - | - | -
PPPIt2 | H+ [extracellular space] + Inorganic triphosphate [extracellular space] -> H+ [cytosol] + Inorganic triphosphate [cytosol] | several | - | - | -
PPt2 | 2 H+ [extracellular space] + Diphosphate [extracellular space] <-> 2 H+ [cytosol] + Diphosphate [cytosol] | several | - | - | -
PROGLYabc | H2O [cytosol] + ATP C10H12N5O13P3 [cytosol] + L-Prolinylglycine [extracellular space] -> H+ [cytosol] + ADP C10H12N5O10P2 [cytosol] + Phosphate [cytosol] + L-Prolinylglycine [cytosol] | several | - | - | -
Proline betaine transport in via ABC system | H2O [cytosol] + ATP C10H12N5O13P3 [cytosol] + Proline betaine C7H13NO2 [extracellular space] -> H+ [cytosol] + ADP C10H12N5O10P2 [cytosol] + Phosphate [cytosol] + Proline betaine C7H13NO2 [cytosol] | several | 3.6.3.32 | - | -
PSERt2r | H+ [extracellular space] + O-Phospho-L-serine [extracellular space] <-> H+ [cytosol] + O-Phospho-L-serine [cytosol] | several | - | - | -
PSYGCHt | H+ [extracellular space] + Psillium-glycocholic acid complex [extracellular space] <-> H+ [cytosol] + Psillium-glycocholic acid complex [cytosol] | several | - | - | -
PSYLt | H+ [extracellular space] + Psyllium [extracellular space] <-> H+ [cytosol] + Psyllium [cytosol] | several | - | - | -
PSYTCHt | H+ [extracellular space] + Psyllium-taurocholic acid complex [extracellular space] <-> H+ [cytosol] + Psyllium-taurocholic acid complex [cytosol] | several | - | - | -
PSYTDECHt | H+ [extracellular space] + Psyllium-taurodeoxycholic acid complex [extracellular space] <-> H+ [cytosol] + Psyllium-taurodeoxycholic acid complex [cytosol] | several | - | - | -
PTCRTD | Putrescine [extracellular space] <-> Putrescine [cytosol] | several | - | - | -
Putrescine transport via ABC system | H2O [cytosol] + ATP C10H12N5O13P3 [cytosol] + Putrescine [extracellular space] -> H+ [cytosol] + ADP C10H12N5O10P2 [cytosol] + Phosphate [cytosol] + Putrescine [cytosol] | several | 3.6.3.31 | - | -
PYDAMt | H+ [extracellular space] + Pyridoxamine [extracellular space] <-> H+ [cytosol] + Pyridoxamine [cytosol] | several | - | - | -
R_6OH_WARF_GLCabc | H2O [cytosol] + ATP C10H12N5O13P3 [cytosol] + R_6oh_warf_glc [extracellular space] -> H+ [cytosol] + ADP C10H12N5O10P2 [cytosol] + Phosphate [cytosol] + R_6oh_warf_glc [cytosol] | several | - | - | -
R_6OH_WARF_GLCt | R_6oh_warf_glc [extracellular space] -> R_6oh_warf_glc [cytosol] | several | - | - | -
R_6OH_WARF_GLCt2 | H+ [extracellular space] + R_6oh_warf_glc [extracellular space] -> H+ [cytosol] + R_6oh_warf_glc [cytosol] | several | - | - | -
R_6OH_WARFte | R_6oh_warf [cytosol] -> R_6oh_warf [extracellular space] | several | - | - | -
R_7OH_WARF_GLCabc | H2O [cytosol] + ATP C10H12N5O13P3 [cytosol] + R_7oh_warf_glc [extracellular space] -> H+ [cytosol] + ADP C10H12N5O10P2 [cytosol] + Phosphate [cytosol] + R_7oh_warf_glc [cytosol] | several | - | - | -
R_7OH_WARF_GLCt | R_7oh_warf_glc [extracellular space] -> R_7oh_warf_glc [cytosol] | several | - | - | -
R_7OH_WARF_GLCt2 | H+ [extracellular space] + R_7oh_warf_glc [extracellular space] -> H+ [cytosol] + R_7oh_warf_glc [cytosol] | several | - | - | -
R_7OH_WARFte | R_7oh_warf [cytosol] -> R_7oh_warf [extracellular space] | several | - | - | -
R_8OH_WARF_GLCabc | H2O [cytosol] + ATP C10H12N5O13P3 [cytosol] + R_8oh_warf_glc [extracellular space] -> H+ [cytosol] + ADP C10H12N5O10P2 [cytosol] + Phosphate [cytosol] + R_8oh_warf_glc [cytosol] | several | - | - | -
R_8OH_WARF_GLCt | R_8oh_warf_glc [extracellular space] -> R_8oh_warf_glc [cytosol] | several | - | - | -
R_8OH_WARF_GLCt2 | H+ [extracellular space] + R_8oh_warf_glc [extracellular space] -> H+ [cytosol] + R_8oh_warf_glc [cytosol] | several | - | - | -
R_8OH_WARFte | R_8oh_warf [cytosol] -> R_8oh_warf [extracellular space] | several | - | - | -
r0802 | HC00001 [cytosol] -> HC00001 [extracellular space] | several | - | - | -
r0804 | HC00002 [cytosol] -> HC00002 [extracellular space] | several | - | - | -
r0806 | HC00003 [cytosol] -> HC00003 [extracellular space] | several | - | - | -
Facilitated diffusion | Folate [extracellular space] -> Folate [cytosol] | several | - | - | -
r1033 | HC01852 [cytosol] -> HC01852 [extracellular space] | several | - | - | -
r1048 | HC01939 [cytosol] -> HC01939 [extracellular space] | several | - | - | -
r1050 | Chsterol c [extracellular space] <-> Chsterol c [cytosol] | several | - | - | -
r1054 | HC01942 [cytosol] -> HC01942 [extracellular space] | several | - | - | -
r1056 | HC01943 [cytosol] -> HC01943 [extracellular space] | several | - | - | -
r1081 | HC01944 [cytosol] -> HC01944 [extracellular space] | several | - | - | -
r1331 | H+ [cytosol] -> H+ [extracellular space] + HC02115 [cytosol] | several | - | - | -
r1423 | Phosphate [cytosol] -> Phosphate [extracellular space] | several | - | - | -
r1542 | HC00079 [extracellular space] <-> HC00079 [cytosol] | several | - | - | -
r2370 | 2 Sodium [extracellular space] + L-Ascorbate [extracellular space] -> 2 Sodium [cytosol] + L-Ascorbate [cytosol] | several | - | - | -
r2443 | HC02175 [extracellular space] -> HC02175 [cytosol] | several | - | - | -
R5Pt6_2 | 2 Phosphate [cytosol] + Alpha-D-Ribose 5-phosphate [extracellular space] -> Alpha-D-Ribose 5-phosphate [cytosol] + 2 Phosphate [extracellular space] | several | - | - | -
Raffinose transport in via proton symport | H+ [extracellular space] + Raffinose C18H32O16 [extracellular space] <-> H+ [cytosol] + Raffinose C18H32O16 [cytosol] | several | - | - | -
D-ribose transport via ABC system | H2O [cytosol] + ATP C10H12N5O13P3 [cytosol] + D-Ribose [extracellular space] -> H+ [cytosol] + ADP C10H12N5O10P2 [cytosol] + Phosphate [cytosol] + D-Ribose [cytosol] | several | 3.6.3.17 | - | -
RIBt2r | H+ [extracellular space] + D-Ribose [extracellular space] <-> H+ [cytosol] + D-Ribose [cytosol] | several | - | - | -
RMNDLMDt2r | H+ [extracellular space] + rmndlmd [extracellular space] <-> H+ [cytosol] + rmndlmd [cytosol] | several | - | - | -
RMNt2_1 | H+ [extracellular space] + 2 L-Rhamnose [extracellular space] <-> H+ [cytosol] + 2 L-Rhamnose [cytosol] | several | - | - | -
RNAMt | N Ribosylnicotinamide C11H15N2O5 [extracellular space] -> N Ribosylnicotinamide C11H15N2O5 [cytosol] | several | - | - | -
Uptake of Rtotal3 by enterocytes | ATP C10H12N5O13P3 [cytosol] + CoA [cytosol] + R total 3 position [extracellular space] -> AMP C10H12N5O7P [cytosol] + Diphosphate [cytosol] + Rtotal3coa c [cytosol] | several | - | - | -
SALCt | Salicylate [extracellular space] <-> Salicylate [cytosol] | several | - | - | -
SALCt2 | H+ [extracellular space] + Salicylate [extracellular space] <-> H+ [cytosol] + Salicylate [cytosol] | several | - | - | -
SELNabc | H2O [cytosol] + ATP C10H12N5O13P3 [cytosol] + Selenide [extracellular space] -> H+ [cytosol] + ADP C10H12N5O10P2 [cytosol] + Phosphate [cytosol] + Selenide [cytosol] | several | - | - | -
SELRdmq | 2-Demethylmenaquinol 8 [cytosol] + Selenate [extracellular space] -> H2O [extracellular space] + 2-Demethylmenaquinone 8 [cytosol] + selni [extracellular space] | several | - | - | -
SIAASEe | 2 H2O [cytosol] + De-Fuc, reducing GlcNAc removed form of PA6 (w/o peptide linkage) [extracellular space] -> 2 N-Acetylneuraminate [extracellular space] + De-Fuc, reducing GlcNAc removed, de-Sia form of PA6 (w/o peptide linkage) [extracellular space] | several | - | - | -
ACNAMt2r | H+ [extracellular space] + N-Acetylneuraminate [extracellular space] <-> H+ [cytosol] + N-Acetylneuraminate [cytosol] | several | - | - | -
ACNAMt | N-Acetylneuraminate [cytosol] -> N-Acetylneuraminate [extracellular space] | several | - | - | -
ACNAMtNa | Sodium [extracellular space] + N-Acetylneuraminate [extracellular space] -> Sodium [cytosol] + N-Acetylneuraminate [cytosol] | several | - | - | -
SKMt2 | H+ [extracellular space] + Shikimate [extracellular space] <-> H+ [cytosol] + Shikimate [cytosol] | several | - | - | -
Sulfate transport in via proton symport | H+ [extracellular space] + Sulfate [extracellular space] <-> H+ [cytosol] + Sulfate [cytosol] | several | - | - | -
SO4t4 | Sodium [extracellular space] + Sulfate [extracellular space] <-> Sodium [cytosol] + Sulfate [cytosol] | several | - | - | -
SPHMYLN180241_hs_t1 | Sm (D18:0/24:1), Sphingomyelin [extracellular space] -> Sm (D18:0/24:1), Sphingomyelin [cytosol] | several | - | - | -
SPHMYLN18114_hs_t1 | Sm (D18:1/14:0), Sphingomyelin [extracellular space] -> Sm (D18:1/14:0), Sphingomyelin [cytosol] | several | - | - | -
SPHMYLN18115_hs_t1 | Sm (D18:1/15:0), Sphingomyelin [extracellular space] -> Sm (D18:1/15:0), Sphingomyelin [cytosol] | several | - | - | -
SPHMYLN18116_hs_t1 | Sm (D18:1/16:0), Sphingomyelin [extracellular space] -> Sm (D18:1/16:0), Sphingomyelin [cytosol] | several | - | - | -
SPHMYLN181161_hs_t1 | Sm (D18:1/16:1), Sphingomyelin [extracellular space] -> Sm (D18:1/16:1), Sphingomyelin [cytosol] | several | - | - | -
SPHMYLN18117_hs_t1 | Sm (D18:1/17:0), Sphingomyelin [extracellular space] -> Sm (D18:1/17:0), Sphingomyelin [cytosol] | several | - | - | -
SPHMYLN18118_hs_t1 | Sm (D18:1/18:0), Sphingomyelin [extracellular space] -> Sm (D18:1/18:0), Sphingomyelin [cytosol] | several | - | - | -
SPHMYLN181181_hs_t1 | Sm (D18:1/18:1), Sphingomyelin [extracellular space] -> Sm (D18:1/18:1), Sphingomyelin [cytosol] | several | - | - | -
SPHMYLN18120_hs_t1 | Sm (D18:1/20:0), Sphingomyelin [extracellular space] -> Sm (D18:1/20:0), Sphingomyelin [cytosol] | several | - | - | -
SPHMYLN181201_hs_t1 | Sm (D18:1/20:1), Sphingomyelin [extracellular space] -> Sm (D18:1/20:1), Sphingomyelin [cytosol] | several | - | - | -
SPHMYLN18121_hs_t1 | Sm (D18:1/21:0), Sphingomyelin [extracellular space] -> Sm (D18:1/21:0), Sphingomyelin [cytosol] | several | - | - | -
SPHMYLN18122_hs_t1 | Sm (D18:1/22:0), Sphingomyelin [extracellular space] -> Sm (D18:1/22:0), Sphingomyelin [cytosol] | several | - | - | -
SPHMYLN181221_hs_t1 | Sm (D18:1/22:1), Sphingomyelin [extracellular space] -> Sm (D18:1/22:1), Sphingomyelin [cytosol] | several | - | - | -
SPHMYLN18123_hs_t1 | Sm (D18:1/23:0), Sphingomyelin [extracellular space] -> Sm (D18:1/23:0), Sphingomyelin [cytosol] | several | - | - | -
SPHMYLN1824_hs_t1 | Sm (D18:0/24:0), Sphingomyelin [extracellular space] -> Sm (D18:0/24:0), Sphingomyelin [cytosol] | several | - | - | -
SPHMYLN1825_hs_t1 | Sm (D18:0/25:0), Sphingomyelin [extracellular space] -> Sm (D18:0/25:0), Sphingomyelin [cytosol] | several | - | - | -
SPRMt2r | H+ [cytosol] + Spermine C10H30N4 [extracellular space] <-> H+ [extracellular space] + Spermine C10H30N4 [cytosol] | several | - | - | -
SRVt2 | H+ [extracellular space] + srv [extracellular space] -> H+ [cytosol] + srv [cytosol] | several | - | - | -
STRCH_ABC | H2O [cytosol] + ATP C10H12N5O13P3 [cytosol] + Starch, structure 1 (1,6-{7[1,4-Glc], 4[1,4-Glc]}) [extracellular space] -> H+ [cytosol] + ADP C10H12N5O10P2 [cytosol] + Phosphate [cytosol] + Starch, structure 1 (1,6-{7[1,4-Glc], 4[1,4-Glc]}) [cytosol] | several | - | - | -
STYSt2 | H+ [extracellular space] + Stachyose [extracellular space] <-> H+ [cytosol] + Stachyose [cytosol] | several | - | - | -
Sulfate transport via ABC system | H2O [cytosol] + ATP C10H12N5O13P3 [cytosol] + Sulfate [extracellular space] -> H+ [cytosol] + ADP C10H12N5O10P2 [cytosol] + Phosphate [cytosol] + Sulfate [cytosol] | several | 3.6.3.25 | - | -
SULFACtr | Sulfoacetate [extracellular space] <-> Sulfoacetate [cytosol] | several | - | - | -
t2SHCHC | 2-Succinyl-6-hydroxy-2,4-cyclohexadiene-1-carboxylate [extracellular space] <-> 2-Succinyl-6-hydroxy-2,4-cyclohexadiene-1-carboxylate [cytosol] | several | - | - | -
TAGHSTDe | Triacylglycerol (homo sapiens) [cytosol] -> Triacylglycerol (homo sapiens) [extracellular space] | several | - | - | -
TAGURabc | H2O [cytosol] + ATP C10H12N5O13P3 [cytosol] + D-Tagaturonate [extracellular space] -> H+ [cytosol] + ADP C10H12N5O10P2 [cytosol] + Phosphate [cytosol] + D-Tagaturonate [cytosol] | several | - | - | -
TARTRt2r | H+ [extracellular space] + L-tartrate [extracellular space] <-> H+ [cytosol] + L-tartrate [cytosol] | several | - | - | -
Tartrate/succinate antiporter | Succinate [cytosol] + L-tartrate [extracellular space] <-> Succinate [extracellular space] + L-tartrate [cytosol] | several | - | - | -
SUCCt2 | H+ [extracellular space] + Succinate [extracellular space] -> H+ [cytosol] + Succinate [cytosol] | several | - | - | -
SUCCt2_3r | 3 H+ [extracellular space] + Succinate [extracellular space] <-> 3 H+ [cytosol] + Succinate [cytosol] | several | - | - | -
SUCCt2i | H+ [cytosol] + Succinate [cytosol] -> H+ [extracellular space] + Succinate [extracellular space] | several | - | - | -
SUCCt4_3i | 3 Sodium [extracellular space] + Succinate [extracellular space] -> 3 Sodium [cytosol] + Succinate [cytosol] | several | - | - | -
TDECHOLAt | Taurodeoxycholate [extracellular space] <-> Taurodeoxycholate [cytosol] | several | - | - | -
tDHNACOA | dhnacoa [extracellular space] <-> dhnacoa [cytosol] | several | - | - | -
TETDEC2CRntr | Tetradecadienoyl Carnitine [extracellular space] <-> Tetradecadienoyl Carnitine [cytosol] | several | - | - | -
TETDECE1CRNtr | Tetradecenoyl Carnitine [extracellular space] <-> Tetradecenoyl Carnitine [cytosol] | several | - | - | -
TETt2r | H+ [extracellular space] + Tetrathionate [extracellular space] <-> H+ [cytosol] + Tetrathionate [cytosol] | several | - | - | -
The | H+ [extracellular space] <-> H+ [cytosol] | several | - | - | -
THFt2r | H+ [extracellular space] + 5,6,7,8-Tetrahydrofolate [extracellular space] -> H+ [cytosol] + 5,6,7,8-Tetrahydrofolate [cytosol] | several | - | - | -
Thiamine transport via ABC system | H2O [cytosol] + ATP C10H12N5O13P3 [cytosol] + Thiamin [extracellular space] -> H+ [cytosol] + ADP C10H12N5O10P2 [cytosol] + Phosphate [cytosol] + Thiamin [cytosol] | several | - | - | -
THMt2r | H+ [extracellular space] + Thiamin [extracellular space] <-> H+ [cytosol] + Thiamin [cytosol] | several | - | - | -
THMNasym | Sodium [extracellular space] + Thiamin [extracellular space] -> Sodium [cytosol] + Thiamin [cytosol] | several | - | - | -
THMPPt | H+ [extracellular space] + Thiamine diphosphate [extracellular space] <-> H+ [cytosol] + Thiamine diphosphate [cytosol] | several | - | - | -
THMti | Thiamin [extracellular space] -> Thiamin [cytosol] | several | - | - | -
TLF_Cte | tlf_c [cytosol] -> tlf_c [extracellular space] | several | - | - | -
TLNt2r | H+ [extracellular space] + tln [extracellular space] <-> H+ [cytosol] + tln [cytosol] | several | - | - | -
TMAOR2ei | H+ [extracellular space] + 2-Demethylmenaquinol 8 [cytosol] + Trimethylamine N-oxide [extracellular space] -> H2O [extracellular space] + 2-Demethylmenaquinone 8 [cytosol] + Trimethylamine [extracellular space] | several | - | - | -
TMPt2 | H+ [extracellular space] + tmphp [extracellular space] -> H+ [cytosol] + tmphp [cytosol] | several | - | - | -
Trehalose  transport via ABC system | H2O [cytosol] + ATP C10H12N5O13P3 [cytosol] + Trehalose [extracellular space] -> H+ [cytosol] + ADP C10H12N5O10P2 [cytosol] + Phosphate [cytosol] + Trehalose [cytosol] | several | - | - | -
tSBZCOA | O-Succinylbenzoyl-CoA [extracellular space] <-> O-Succinylbenzoyl-CoA [cytosol] | several | - | - | -
Thiosulfate transport via ABC system | H2O [cytosol] + ATP C10H12N5O13P3 [cytosol] + Thiosulfate [extracellular space] -> H+ [cytosol] + ADP C10H12N5O10P2 [cytosol] + Phosphate [cytosol] + Thiosulfate [cytosol] | several | 3.6.3.25 | - | -
TSULt2i | H+ [extracellular space] + Thiosulfate [extracellular space] -> H+ [cytosol] + Thiosulfate [cytosol] | several | - | - | -
TTDCAt | Tetradecanoate (n-C14:0) [extracellular space] -> Tetradecanoate (n-C14:0) [cytosol] | several | - | - | -
Tetradecanoate transport via proton symport | H+ [extracellular space] + Tetradecanoate (n-C14:0) [extracellular space] -> H+ [cytosol] + Tetradecanoate (n-C14:0) [cytosol] | several | - | - | -
TTDCEAte | Tetradecenoate (n-C14:1) [cytosol] <-> Tetradecenoate (n-C14:1) [extracellular space] | several | - | - | -
TTDCRNtr | Tetradecanoyl carnitine [extracellular space] <-> Tetradecanoyl carnitine [cytosol] | several | - | - | -
UDCHOLabc | H2O [cytosol] + ATP C10H12N5O13P3 [cytosol] + Ursodeoxycholate [cytosol] -> H+ [cytosol] + ADP C10H12N5O10P2 [cytosol] + Phosphate [cytosol] + Ursodeoxycholate [extracellular space] | several | - | - | -
UDCPDPabc | H2O [cytosol] + ATP C10H12N5O13P3 [cytosol] + Undecaprenyl diphosphate [extracellular space] -> H+ [cytosol] + ADP C10H12N5O10P2 [cytosol] + Phosphate [cytosol] + Undecaprenyl diphosphate [cytosol] | several | - | - | -
UMPt2 | H+ [extracellular space] + UMP C9H11N2O9P [extracellular space] <-> H+ [cytosol] + UMP C9H11N2O9P [cytosol] | several | - | - | -
UMPt2i | H+ [extracellular space] + UMP C9H11N2O9P [extracellular space] -> H+ [cytosol] + UMP C9H11N2O9P [cytosol] | several | - | - | -
Uracil transport in via proton symport | H+ [extracellular space] + Uracil [extracellular space] -> H+ [cytosol] + Uracil [cytosol] | several | - | - | -
URATEtr | Urate C5H4N4O3 [cytosol] <-> Urate C5H4N4O3 [extracellular space] | several | - | - | -
URIt5le | 2 Sodium [extracellular space] + Uridine [extracellular space] -> 2 Sodium [cytosol] + Uridine [cytosol] | several | - | - | -
VITD3Te | Calciol; (+)-Vitamin D3 [cytosol] <-> Calciol; (+)-Vitamin D3 [extracellular space] | several | - | - | -

Subsystem: Transport